871324.0 (lanl/friendlyNets): ubiquinol-8 biosynthesis (eukaryotic)
Organism: Bacteroides stercorirosoris
3 reactions.
The model file names no subsystems; reactions are grouped by the subsystem or pathway that their identifiers have in BiGG, VMH, KEGG or MetaCyc, so a group may be only a fragment of its pathway.

1. RXN-9277, EC 1.14.13.-
   NADPH + O2 + H+ + 3-Octaprenyl-4-hydroxybenzoate => 3,4-dihydroxy-5-all-trans-octaprenylbenzoate + H2O + NADP  (cytosol)

2. 3-octaprenyl-4,5-dihydroxybenzoate methyltransferase, EC 2.1.1.114
   S-Adenosyl-L-methionine + 3,4-dihydroxy-5-all-trans-octaprenylbenzoate => S-Adenosyl-homocysteine + H+ + 3-(3,7,11,15,19,23-octamethyltetracosa-2,6,10,14,18,22-hexaenyl) -4-hydroxy-5-methoxy-benzoic acid  (cytosol)

3. RXN-9283, EC 4.1.1.-
   3-(3,7,11,15,19,23-octamethyltetracosa-2,6,10,14,18,22-hexaenyl) -4-hydroxy-5-methoxy-benzoic acid + H+ => CO2 + 2-Octaprenyl-6-methoxyphenol  (cytosol)